De Novo Triacylglycerol Biosynthesis TG(20:0/a-17:0/i-14:0) (SMP0034002, PW034904)

Organism: Homo sapiens
Category: Metabolite Pathway / Metabolic

Summary:
A triglyceride (TG, triacylglycerol, TAG, or triacylglyceride) is an ester derived from glycerol and three fatty acids. Triglycerides are the main constituents of body fat in humans and other animals, as well as vegetable fat. They are also present in the blood to enable the bidirectional transference of adipose fat and blood glucose from the liver, and are a major component of human skin oils. (Wikipedia) De novo biosynthesis of triglycerides is also known as the phosphatidic acid pathway, and it is mainly associated with the liver and adipose tissue. All membrane-localized enzymes are coloured dark green in the image. First, dihydroxyacetone phosphate (or glycerone phosphate) from glycolysis is used by the cytosolic enzyme glycerol-3-phosphate dehydrogenase [NAD(+)] to synthesize sn-glycerol 3-phosphate. Second, the mitochondrial outer membrane enzyme glycerol-3-phosphate acyltransferase esterifies an acyl-group to the sn-1 position of sn-glycerol 3-phosphate to form 1-acyl-sn-glycerol 3-phosphate (lysophosphatidic acid or LPA). The next three steps are localized to the endoplasmic reticulum membrane. The enzyme 1-acyl-sn-glycerol-3-phosphate acyltransferase converts LPA into phosphatidic acid (1,2-diacyl-sn-glycerol 3-phosphate) by esterifying an acyl-group to the sn-2 position of the glycerol backbone. Next, magnesium-dependent phosphatidate phosphatase catalyzes the conversion of phosphatidic acid into diacylglycerol. Last, the enzyme diacylglycerol O-acyltransferase synthesizes triacylglycerol from diacylglycerol and a fatty acyl-CoA.

Proteins:
Glycerol-3-phosphate acyltransferase 1, mitochondrial (GPAM, Q9HCL2); Glycerol-3-phosphate dehydrogenase [NAD(+)], cytoplasmic (GPD1, P21695); 1-acyl-sn-glycerol-3-phosphate acyltransferase alpha (AGPAT1, Q99943); Diacylglycerol O-acyltransferase 1 (DGAT1, O75907); Phosphatidate phosphatase LPIN1 (LPIN1, Q14693)

Metabolites:
Anteisoheptadecanoyl-CoA; Coenzyme A; DG(20:0/a-17:0/0:0); Dihydroxyacetone phosphate; Eicosanoyl-CoA; Glycerol 3-phosphate; Hydrogen Ion; Isotetradecanoyl-CoA; LPA(20:0/0:0); NAD; NADH; PA(20:0/a-17:0); Phosphate; TG(20:0/a-17:0/i-14:0); Water

Reactions and transport:
1. NADH + Dihydroxyacetone phosphate + Hydrogen Ion => NAD + Glycerol 3-phosphate; enzyme: Glycerol-3-phosphate dehydrogenase [NAD(+)], cytoplasmic (GPD1)
2. Eicosanoyl-CoA + Glycerol 3-phosphate => Coenzyme A + LPA(20:0/0:0); enzyme: Glycerol-3-phosphate acyltransferase 1, mitochondrial (GPAM)
3. Anteisoheptadecanoyl-CoA + LPA(20:0/0:0) => Coenzyme A + PA(20:0/a-17:0); enzyme: 1-acyl-sn-glycerol-3-phosphate acyltransferase alpha (AGPAT1)
4. Water + PA(20:0/a-17:0) => DG(20:0/a-17:0/0:0) + Phosphate; enzyme: Phosphatidate phosphatase LPIN1 (LPIN1)
5. Isotetradecanoyl-CoA + DG(20:0/a-17:0/0:0) => Coenzyme A + TG(20:0/a-17:0/i-14:0); enzyme: Diacylglycerol O-acyltransferase 1 (DGAT1)

Linked pathways:
Glycolysis via Dihydroxyacetone phosphate

References:
PMID 18238778, PMID 21873652, PMID 16214399, PMID 8944226, PMID 24549054, PMID 7772607, PMID 14702039, PMID 17974005